One subsystem of AGORA2 Salmonella enterica subsp enterica serovar Agona str 36 H 00, a genome-scale metabolic model of Salmonella enterica subsp enterica serovar Agona str 36 H 00, version 2.01: 24 reactions and 18 genes.

- 2-Octaprenyl-3-methyl-6-methoxy-1,4-benzoquinone + NADPH + O2 => H2O + NADP+ + 2-Octaprenyl-3-methyl-5-hydroxy-6-methoxy-1,4-benzoquinone in the cytosol. oxidoreductase (EC 1.14.13.-), encoded by 1265617.3.718_16.peg. MetaNetX MNXR60025.
- S-Adenosyl-L-methionine + 2-Octaprenyl-3-methyl-5-hydroxy-6-methoxy-1,4-benzoquinone <=> S-Adenosyl-L-homocysteine + Ubiquinone-8 in the cytosol. 3-demethylubiquinone-9 3-o-methyltransferase (EC 2.1.1.64), encoded by 1265617.3.2006_11.peg or 1265617.3.2006_11.peg or 1265617.3.2180_11.peg or 1265617.3.2180_11.peg. MetaNetX MNXR85363.
- 2-Demethylmenaquinone 8 + S-Adenosyl-L-methionine <=> S-Adenosyl-L-homocysteine + H+ + Menaquinone 8 in the cytosol. S-adenosylmethione:2-demthylmenaquinone methyltransferase (menaquinone 8), encoded by 1265617.3.4179.peg. MetaNetX MNXR68360.
- 2-Demethylmenaquinol 8 + S-Adenosyl-L-methionine => S-Adenosyl-L-homocysteine + H+ + Menaquinol 8 in the cytosol. S-adenosylmethione:2-demthylmenaquinole methyltransferase (menaquinone 8) (EC 2.1.1.163), no gene assigned. MetaNetX MNXR710.
- chorismate => 4-hydroxybenzoate + Pyruvate in the cytosol. Chorismate pyruvate lyase (EC 4.1.3.40), encoded by 1265617.3.2755_1.peg. MetaNetX MNXR1161.
- 4-hydroxybenzoate + all-trans-Octaprenyl diphosphate => 3-Octaprenyl-4-hydroxybenzoate + Diphosphate in the cytosol. Hydroxybenzoate octaprenyltransferase (EC 2.5.1.39), encoded by 1265617.3.2754_4.peg. MetaNetX MNXR55621.
- 3-Octaprenyl-4-hydroxybenzoate + H+ => 2-Octaprenylphenol + CO2 in the cytosol. Octaprenyl-hydroxybenzoate decarboxylase (EC 4.1.1.-), encoded by 1265617.3.4187_6.peg. MetaNetX MNXR3978.
- 2-Octaprenylphenol + H+ + NADPH + O2 => 2-Octaprenyl-6-hydroxyphenol + H2O + NADP+ in the cytosol. R04987 (EC 1.14.13.-), encoded by 1265617.3.553.peg. MetaNetX MNXR15867.
- 2-Octaprenyl-6-hydroxyphenol + S-Adenosyl-L-methionine => 2-Octaprenyl-6-methoxyphenol + S-Adenosyl-L-homocysteine + H+ in the cytosol. 2-octaprenyl-6-hydroxyphenol methylase (EC 2.1.1.222, 2.1.1.64), encoded by 1265617.3.2006_11.peg or 1265617.3.2006_11.peg or 1265617.3.2180_11.peg or 1265617.3.2180_11.peg. MetaNetX MNXR3953.
- 2-Octaprenyl-6-methoxyphenol + O2 => 2-Octaprenyl-6-methoxy-1,4-benzoquinone + H2O in the cytosol. 2-octaprenyl-6-methoxyphenol hydroxylase (EC 1.14.13.-), encoded by 1265617.3.556.peg. MetaNetX MNXR80794.
- 2-Octaprenyl-6-methoxyphenol + 2 ATP + 3 H2O + NAD+ => 2-Octaprenyl-6-methoxy-1,4-benzoquinol + 2 ADP + 3 H+ + NADH + 2 phosphate in the cytosol. 2-octaprenyl-6-methoxyphenol hydroxylase (anaerobic) (EC 1.14.13.-), no gene assigned.
- 2-Octaprenyl-6-methoxy-1,4-benzoquinol + S-Adenosyl-L-methionine => 2-Octaprenyl-3-methyl-6-methoxy- 1,4-benzoquinol + S-Adenosyl-L-homocysteine + H+ in the cytosol. 2-Octaprenyl-6-methoxy-benzoquinol methylase (EC 2.1.1.201), no gene assigned. MetaNetX MNXR69584.
- 2-Octaprenyl-3-methyl-6-methoxy- 1,4-benzoquinol + 2 ATP + 3 H2O + NAD+ => 2-Octaprenyl-3-methyl-5-hydroxy-6-methoxy-1,4-benzoquinol + 2 ADP + 3 H+ + NADH + 2 phosphate in the cytosol. 2-Octaprenyl-3-methyl-6-methoxy-1,4-benzoquinol hydroxylase (anaerobic) (EC 1.14.13.-), no gene assigned. MetaNetX MNXR69587.
- 2-Octaprenyl-3-methyl-5-hydroxy-6-methoxy-1,4-benzoquinol + S-Adenosyl-L-methionine => S-Adenosyl-L-homocysteine + H+ + Ubiquinol-8 in the cytosol. 3-Dimethylubiquinonol 3-methyltransferase (EC 2.1.1.64), no gene assigned. MetaNetX MNXR1632.
- 2-Octaprenylphenol + 2 ATP + 3 H2O + NAD+ => 2-Octaprenyl-6-hydroxyphenol + 2 ADP + 3 H+ + NADH + 2 phosphate in the cytosol. 2-Octaprenylphenol hydroxylase (anaerobic), no gene assigned. MetaNetX MNXR3981.
- chorismate <=> Isochorismate in the cytosol. isochorismate synthase (EC 5.4.99.6), encoded by 1265617.3.211.peg. MetaNetX MNXR3070.
- 2-Oxoglutarate + H+ + Isochorismate => 2-Succinyl-5-enolpyruvyl-6-hydroxy-3-cyclohexene-1-carboxylate + CO2 in the cytosol. 2-succinyl-5-enolpyruvyl-6-hydroxy-3-cyclohexene-1-carboxylic-acid synthase (EC 2.2.1.9), encoded by 1265617.3.210.peg. MetaNetX MNXR57284.
- 2-Succinyl-5-enolpyruvyl-6-hydroxy-3-cyclohexene-1-carboxylate => 2-Succinyl-6-hydroxy-2,4-cyclohexadiene-1-carboxylate + Pyruvate in the cytosol. 2-succinyl-6-hydroxy-2,4-cyclohexadiene-1-carboxylate synthase (EC 4.2.99.20), encoded by 1265617.3.209.peg. MetaNetX MNXR57288.
- 2-Succinyl-6-hydroxy-2,4-cyclohexadiene-1-carboxylate => H2O + o-Succinylbenzoate in the cytosol. O-succinylbenzoate-CoA synthase (EC 4.2.1.-), encoded by 1265617.3.207.peg. MetaNetX MNXR4945.
- ATP + CoA + o-Succinylbenzoate => AMP + Diphosphate + O-Succinylbenzoyl-CoA in the cytosol. o-succinylbenzoate-CoA ligase (EC 6.2.1.26), encoded by 1265617.3.206.peg. MetaNetX MNXR4944.
- H+ + O-Succinylbenzoyl-CoA => 1,4-Dihydroxy-2-naphthoyl-CoA + H2O in the cytosol. 1,4-dihydroxy-2-naphthoyl-CoA synthase, encoded by SA36_RS07905.
- 1,4-Dihydroxy-2-naphthoyl-CoA + H2O => CoA + 1,4-Dihydroxy-2-naphthoate + H+ in the cytosol. 1,4-dihydroxy-2-naphthoyl-CoA hydrolase, encoded by 1265617.3.1321.peg.
- 1,4-Dihydroxy-2-naphthoate + all-trans-Octaprenyl diphosphate => 2-Demethylmenaquinone 8 + CO2 + H+ + Diphosphate in the cytosol. 1,4-dihydroxy-2-naphthoate octaprenyltransferase, encoded by 1265617.3.4085.peg.
- O-Succinylbenzoyl-CoA => CoA + 1,4-Dihydroxy-2-naphthoate in the cytosol. naphthoate synthase (EC 4.1.3.36), encoded by 1265617.3.208.peg. MetaNetX MNXR3857.

Subsystem: Ubiquinone and other terpenoid-quinone biosynthesis